GCA_900475675.1 (dienerlab/2026_strain_course): ethylmalonyl-CoA pathway
Organism: an organism or community that the file does not name
29 reactions and 1 gene.

1. Succinyl-CoA:acetyl-CoA C-acyltransferase, EC 2.3.1.16, 2.3.1.9
   CoA + 3-Oxoadipyl-CoA -> Acetyl-CoA + Succinyl-CoA  (cytosol)
   KEGG R00829; MetaNetX MNXR94967

2. Acetyl-CoA:acetyl-CoA C-acetyltransferase, EC 2.3.1.16, 2.3.1.9
   2 Acetyl-CoA <-> CoA + Acetoacetyl-CoA  (cytosol)
   KEGG R00238; MetaNetX MNXR95194

3. (R)-3-Hydroxybutanoyl-CoA:NADP+ oxidoreductase, EC 1.1.1.36
   H+ + NADPH + Acetoacetyl-CoA -> NADP + (R)-3-Hydroxybutanoyl-CoA  (cytosol)
   Genes: LS483403_1_286
   KEGG R01977; MetaNetX MNXR107256

4. (S)-3-Hydroxybutanoyl-CoA:NADP+ oxidoreductase, EC 1.1.1.36
   2 H+ + NADPH + Acetoacetyl-CoA -> NADP + 3-Hydroxybutanoyl-CoA  (cytosol)
   Genes: LS483403_1_286
   KEGG R05576; MetaNetX MNXR109694

5. 3_Hydroxybutyryl_CoA_reductase, EC 1.1.1.36
   NAD + M_3_Hydroxybutyryl_CoA <-> 2 H+ + NADH + Acetoacetyl-CoA  (cytosol)
   Genes: LS483403_1_286

6. acetyl-CoA:propanoyl-CoA 2-C-acetyltransferase, EC 2.3.1.16, 2.3.1.9
   Acetyl-CoA + Propionyl-CoA <-> CoA + 2-Methylacetoacetyl-CoA  (cytosol)
   KEGG R00927; MetaNetX MNXR95195

7. butanoyl-CoA:acetyl-CoA C-butanoyltransferase, EC 2.3.1.16, 2.3.1.9
   Acetyl-CoA + Butyryl-CoA <-> CoA + 3-Oxohexanoyl-CoA  (cytosol)
   KEGG R01177; MetaNetX MNXR95196

8. (3R)-3-Hydroxyacyl-CoA:NADP+ oxidoreductase, EC 1.1.1.36
   H+ + NADPH + 3-Oxohexanoyl-CoA <-> NADP + (R)-Hydroxyhexanoyl-CoA  (cytosol)
   Genes: LS483403_1_286

9. Octanoyl-CoA:acetyl-CoA C-acyltransferase, EC 2.3.1.16, 2.3.1.9
   Acetyl-CoA + Octanoyl-CoA <-> CoA + 3-Oxodecanoyl-CoA  (cytosol)
   KEGG R03778; MetaNetX MNXR95198

10. (3R)-3-Hydroxyacyl-CoA:NADP+ oxidoreductase, EC 1.1.1.36
   H+ + NADPH + 3-Oxodecanoyl-CoA <-> NADP + (R)-Hydroxydecanoyl-CoA  (cytosol)
   Genes: LS483403_1_286

11. myristoyl-CoA:acetylCoA C-myristoyltransferase, EC 2.3.1.16, 2.3.1.9
   Acetyl-CoA + Myristoyl-CoA <-> CoA + 3-Oxopalmitoyl-CoA  (cytosol)
   KEGG R03991; MetaNetX MNXR95203

12. Decanoyl-CoA:acetyl-CoA C-acyltransferase, EC 2.3.1.16, 2.3.1.9
   Acetyl-CoA + Decanoyl-CoA <-> CoA + 3-Oxododecanoyl-CoA  (cytosol)
   KEGG R04742; MetaNetX MNXR95200

13. (R)-Hydroxyacyl-CoA:NADP oxidoreductase, EC 1.1.1.36
   H+ + NADPH + 3-Oxododecanoyl-CoA <-> NADP + (R)-3-Hydroxydodecanoyl-CoA  (cytosol)
   Genes: LS483403_1_286

14. Hexanoyl-CoA:acetyl-CoA C-acyltransferase, EC 2.3.1.16, 2.3.1.9
   Acetyl-CoA + Hexanoyl-CoA <-> CoA + 3-Oxooctanoyl-CoA  (cytosol)
   KEGG R04747; MetaNetX MNXR109092

15. (3R)-3-Hydroxyacyl-CoA:NADP+ oxidoreductase, EC 1.1.1.36
   H+ + NADPH + 3-Oxooctanoyl-CoA <-> NADP + (R)-Hydroxyoctanoyl-CoA  (cytosol)
   Genes: LS483403_1_286

16. rxn03796, EC 2.3.1.16, 2.3.1.9
   CoA + Benzoyl acetyl-CoA <-> H+ + Acetyl-CoA + Benzoyl-CoA  (cytosol)
   KEGG R05506; MetaNetX MNXR109642

17. Acyl-CoA:acetyl-CoA C-acyltransferase, EC 2.3.1.16, 2.3.1.9
   Acetyl-CoA + Acyl-CoA <-> CoA + 3-Oxoacyl-CoA  (cytosol)
   KEGG R00391; MetaNetX MNXR100928

18. (3R)-3-Hydroxyacyl-CoA:NADP+ oxidoreductase, EC 1.1.1.36
   NADP + (R)-3-Hydroxyacyl-CoA <-> H+ + NADPH + 3-Oxoacyl-CoA  (cytosol)
   KEGG R01779; MetaNetX MNXR107165

19. Lauroyl-CoA:acetyl-CoA C-acyltransferase, EC 2.3.1.16, 2.3.1.9
   Acetyl-CoA + Lauroyl-CoA <-> CoA + 3-Oxotetradecanoyl-CoA  (cytosol)
   KEGG R03858; MetaNetX MNXR95201

20. (3R)-3-Hydroxyacyl-CoA:NADP+ oxidoreductase, EC 1.1.1.36
   H+ + NADPH + 3-Oxotetradecanoyl-CoA <-> NADP + (R)-3-hydroxytetradecanoyl-coa  (cytosol)
   Genes: LS483403_1_286

21. rxn07681, EC 2.3.1.16, 2.3.1.9
   Acetyl-CoA + OPC6-CoA <-> CoA + 3-Oxo-OPC8-CoA  (cytosol)
   KEGG R07891; MetaNetX MNXR111474

22. rxn07685, EC 2.3.1.16, 2.3.1.9
   Acetyl-CoA + OPC4-CoA <-> CoA + 3-Oxo-OPC6-CoA  (cytosol)
   KEGG R07895; MetaNetX MNXR111478

23. rxn07689, EC 2.3.1.16, 2.3.1.9
   Acetyl-CoA + (+)-7-Isojasmonic acid CoA <-> CoA + 3-Oxo-OPC4-CoA  (cytosol)
   KEGG R07899; MetaNetX MNXR111482

24. rxn07727, EC 2.3.1.16, 2.3.1.9
   Acetyl-CoA + (4Z,7Z,10Z,13Z,16Z,19Z)-Docosahexaenoyl-CoA <-> CoA + (6Z,9Z,12Z,15Z,18Z,21Z)-3-Oxotetracosahexa-6,9,12,15,18,21-enoyl-CoA  (cytosol)
   KEGG R07937; MetaNetX MNXR111520

25. rxn07743, EC 2.3.1.16, 2.3.1.9
   Acetyl-CoA + (4Z,7Z,10Z,13Z,16Z)-Docosapentaenoyl-CoA <-> CoA + (6Z,9Z,12Z,15Z,18Z)-3-Oxotetracosapenta-6,9,12,15,18-enoyl-CoA  (cytosol)
   KEGG R07953; MetaNetX MNXR111536

26. 7-methyl-3-oxo-6-octenoyl-CoA:acetyl-CoA C-acyltransferase, EC 2.3.1.16, 2.3.1.9
   CoA + 7-Methyl-3-oxo-6-octenoyl-CoA <-> Acetyl-CoA + 5-Methylhex-4-enoyl-CoA  (cytosol)
   KEGG R08091; MetaNetX MNXR111670

27. 3-methylcrotonyl-CoA:acetyl-CoA C-acyltransferase, EC 2.3.1.16, 2.3.1.9
   CoA + 5-Methyl-3-oxo-4-hexenoyl-CoA <-> H+ + Acetyl-CoA + Dimethylacryloyl-CoA  (cytosol)
   KEGG R08095; MetaNetX MNXR111674

28. acetyl-CoA C-acyltransferase, putative / 3-ketoacyl-CoA thiolase, putative, EC 2.3.1.16, 2.3.1.9
   CoA + 3alpha,7alpha-Dihydroxy-5beta-24-oxocholestanoyl-CoA -> Propionyl-CoA + Chenodeoxyglycocholoyl-CoA  (cytosol)

29. 3-ketoacyl-CoA thiolase, EC 2.3.1.16, 2.3.1.9
   CoA + 3-Oxostearoyl-CoA -> H+ + Acetyl-CoA + Palmitoyl-CoA  (cytosol)